Pathway: Steroid degradation - Pandoraea pnomenusa
KEGG pathway prb00984
Organism: Pandoraea pnomenusa (Prokaryotes > Bacteria > Betaproteobacteria > Pandoraea)
The steps and any description are KEGG's general ones. This genome's genes are matched to them by orthology.
Class: Metabolism > Xenobiotics biodegradation and metabolism

Reactions
- 3-[(3aS,4S,5R,7aS)-5-Hydroxy-7a-methyl-1-oxooctahydro-1H-inden-4-yl]-3-oxopropanoyl-CoA => Acetyl-CoA + (3aS,4S,5R,7aS)-5-Hydroxy-7a-methyl-1-oxooctahydro-1H-indene-4-carboxyl-CoA. 3-[(3aS,4S,5R,7aS)-5-Hydroxy-7a-methyl-1-oxooctahydro-1H-inden-4-yl]-3-oxopropanoyl-CoA + CoA <=> (3aS,4S,5R,7aS)-5-Hydroxy-7a-methyl-1-oxooctahydro-1H-indene-4-carboxyl-CoA + Acetyl-CoA (R13479, EC 2.3.1.16). Catalysed by acetyl-CoA acyltransferase: X636_08420, X636_14525.
- 9-Carboxy-6-methyl-3,7-dioxononanoyl-CoA => Acetyl-CoA + 7-Carboxy-4-methyl-5-oxoheptanoyl-CoA. 9-Carboxy-6-methyl-3,7-dioxononanoyl-CoA + CoA <=> 7-Carboxy-4-methyl-5-oxoheptanoyl-CoA + Acetyl-CoA (R13483, EC 2.3.1.16). Catalysed by acetyl-CoA acyltransferase: X636_08420, X636_14525.
- (25R)-3-Oxocholest-4-en-26-oyl-CoA <=> (25S)-3-Oxocholest-4-en-26-oyl-CoA (R13462, EC 5.1.99.4). Catalysed by alpha-methylacyl-CoA racemase: X636_19105.
- 2-Hydroxy-cis-hex-2,4-dienoate => 4-Hydroxy-2-oxohexanoic acid. 2-Hydroxy-cis-hex-2,4-dienoate + H2O <=> 4-Hydroxy-2-oxohexanoic acid (R05864, EC 4.2.1.132). Catalysed by 2-oxopent-4-enoate/cis-2-oxohex-4-enoate hydratase: X636_07570.
- 4-Hydroxy-2-oxohexanoic acid => Pyruvate + Propanal. Propanal + Pyruvate <=> 4-Hydroxy-2-oxohexanoic acid (R05298, EC 4.1.3.43). Catalysed by 4-hydroxy-2-oxovalerate/4-hydroxy-2-oxohexanoate aldolase: X636_07580.
- Propanal <=> Propanoyl-CoA. Propanal + NAD+ + CoA <=> Propanoyl-CoA + NADH + H+ (R09097, EC 1.2.1.87). Catalysed by acetaldehyde/propanal dehydrogenase: X636_07575.
- 3,24-Dioxocholest-4-en-26-oyl-CoA => Propanoyl-CoA + 3-Oxochol-4-en-24-oyl-CoA. 3,24-Dioxocholest-4-en-26-oyl-CoA + CoA <=> 3-Oxochol-4-en-24-oyl-CoA + Propanoyl-CoA (R13467, EC 2.3.1.16). Catalysed by acetyl-CoA acyltransferase: X636_08420, X636_14525.
- 3,22-Dioxochol-4-en-24-oyl-CoA => Acetyl-CoA + 3-Oxopregnene-20-carboxyl-CoA. 3,22-Dioxochol-4-en-24-oyl-CoA + CoA <=> 3-Oxopregnene-20-carboxyl-CoA + Acetyl-CoA (R13471, EC 2.3.1.16). Catalysed by acetyl-CoA acyltransferase: X636_08420, X636_14525.
